A KEGG organism pathway
Organism: Saccharolobus islandicus L.D.8.5 (Prokaryotes > Archaea > Thermoproteota > Saccharolobus)
Projected from a reference pathway through KEGG orthologs, so not all of it need apply to this organism.
Only part of this genome's gene assignments is listed here.

[Genes]
  LD85_1648: SecY protein [K03076]
  LD85_1363: GTP-binding signal recognition particle SRP54, G-domain protein [K03106; EC 3.6.5.4]
  LD85_2015: signal recognition particle-docking protein FtsY [K03110]
  LD85_1879: putative sec-independent protein translocase protein [K03116]
  LD85_1880: twin-arginine translocation protein, TatA\/E family subunit [K03116]
  LD85_2531: twin-arginine translocation protein, TatA\/E family subunit [K03116]
  LD85_1878: Sec-independent protein translocase, TatC subunit [K03118]
  LD85_2530: Sec-independent periplasmic protein translocase [K03118]

Name of this pathway: Bacterial secretion system - Saccharolobus islandicus L.D.8.5
KEGG pathway sii03070
Class: Environmental Information Processing > Membrane transport
